One subsystem of Model Exported from COBRA Toolbox (hongzhonglu/yeast_GEM_multi_omics_analysis), a genome-scale metabolic model of Saccharomyces cerevisiae S288C: 19 reactions and 21 genes.

reaction | equation | compartment | EC | gene rule | PMID
alcohol acyltransferase (hexanoyl-CoA) | ethanol + hexanoyl-CoA ⇌ coenzyme A + ethyl hexanoate | cytoplasm | - | EHT1 or EEB1 | -
alcohol acyltransferase (octanoyl-CoA) | ethanol + octanoyl-CoA ⇌ coenzyme A + ethyl octanoate | cytoplasm | - | EHT1 or EEB1 | -
alcohol acyltransferase (butyryl-CoA) | ethanol + butanoyl-CoA ⇌ coenzyme A + ethyl butanoate | cytoplasm | - | EHT1 or EEB1 | -
alcohol acyltransferase (decanoyl-CoA) | ethanol + decanoyl-CoA ⇌ coenzyme A + ethyl decanoate | cytoplasm | - | EHT1 or EEB1 | -
pyruvate decarboxylase (aldedyde-forming) | 2-oxobutanoate + H+ → carbon dioxide + propanal | cytoplasm | - | PDC6 or PDC1 or PDC5 | -
aldehyde dehydrogenase (1-propanol, NAD) | H+ + NADH + propanal → NAD + propanol | cytoplasm | - | ADH5 or SFA1 or ADH1 | -
aldehyde dehydrogenase (1-propanol, NADP) | H+ + NADPH + propanal → NADP(+) + propanol | cytoplasm | - | ADH7 or YPR1 or ADH6 | -
aldehyde dehydrogenase | H2O + NAD + propanal ⇌ H+ + NADH + propionate | cytoplasm | - | ALD2 or ALD3 or ALD4 | -
2-oxo acid decarboxylase | 4-methylthio-2-oxobutanoate + H+ ⇌ carbon dioxide + methional | cytoplasm | - | ARO9 | -
aldehyde dehydrogenase (methionol, NAD) | H+ + NADH + methional → NAD + methionol | cytoplasm | - | ADH5 or SFA1 or ADH1 | -
aldehyde dehydrogenase (methionol, NADP) | H+ + NADPH + methional → NADP(+) + methionol | cytoplasm | - | ADH7 or YPR1 or ADH6 | -
pyruvate decarboxylase (hydroxy-phenyl) | 3-(4-hydroxyphenyl)pyruvate + H+ → carbon dioxide + (4-hydroxyphenyl)acetaldehyde | cytoplasm | - | PDC6 or PDC1 or PDC5 | -
aldehyde dehydrogenase (tyrosol, NAD) | H+ + NADH + (4-hydroxyphenyl)acetaldehyde → NAD + tyrosol | cytoplasm | - | ADH5 or SFA1 or ADH1 | -
aldehyde dehydrogenase (tyrosol, NADP) | H+ + NADPH + (4-hydroxyphenyl)acetaldehyde → NADP(+) + tyrosol | cytoplasm | - | ADH7 or YPR1 or ADH6 | -
short-chain-fatty-acid-CoA ligase (propionate) | ATP + coenzyme A + propionate ⇌ AMP + diphosphate + propionyl-CoA | cytoplasm | - | FAA1 or FAA2 or FAA3 or FAA4 | -
alcohol acyltransferase (propionyl-CoA) | ethanol + propionyl-CoA ⇌ coenzyme A + ethyl propionate | cytoplasm | - | EHT1 or EEB1 | -
isobutyraldehyde dehydrogenase, c | H2O + isobutyraldehyde + NAD ⇌ 2 H+ + NADH + isobutyrate | cytoplasm | - | ALD4 or ALD6 | -
ethyl-isobutyrate esterase, c | ethanol + H+ + isobutyrate ⇌ H2O + ethyl isobutyrate | cytoplasm | - | IAH1 | -
2-methylbutanal dehydrogenase, c | 2-methylbutanal + H2O + NAD ⇌ 2 H+ + NADH + 2-methylbutyrate | cytoplasm | - | ALD4 or ALD6 | -

Subsystem: Fatty acid ester pathway